A KEGG organism pathway
Organism: Pseudomonas aeruginosa M18 (Prokaryotes > Bacteria > other Gammaproteobacteria > Pseudomonas)
Derived from the reference map by orthology, which does not show that the pathway is active here.

Reactions
- O-1-Alk-1-enyl-2-acyl-sn-glycero-3-phosphoethanolamine => 1-Alkenyl-2-acylglycerol. O-1-Alk-1-enyl-2-acyl-sn-glycero-3-phosphoethanolamine + H2O <=> 1-Alkenyl-2-acylglycerol + Ethanolamine phosphate (R07381, EC 3.1.4.3). Catalysed by phospholipase C: plcN (PAM18_1646).
- Acylglycerone phosphate => O-Alkylglycerone phosphate. Acylglycerone phosphate + Long-chain alcohol <=> O-Alkylglycerone phosphate + Long-chain acid anion (R04311, EC 2.5.1.26). Catalysed by alkyldihydroxyacetonephosphate synthase: PAM18_1934.

The pathway described above: Ether lipid metabolism - Pseudomonas aeruginosa M18
KEGG pathway paf00565
Class: Metabolism > Lipid metabolism
